Pathway: Biosynthesis of cofactors - Kaustia mangrovi (part 1 of 2)
KEGG pathway kmn01240
Organism: Kaustia mangrovi (Prokaryotes > Bacteria > Alphaproteobacteria > Kaustia)
Projected from a reference pathway through KEGG orthologs, so not all of it need apply to this organism.
Class: Pathway map

[Tetrahydrofolate biosynthesis, GTP => THF (module M00126, complete in this genome)]
1) GTP => Formamidopyrimidine nucleoside triphosphate. GTP + H2O <=> Formamidopyrimidine nucleoside triphosphate (R00428, EC 3.5.4.16). Catalysed by GTP cyclohydrolase IA: folE (HW532_00115).
2) Formamidopyrimidine nucleoside triphosphate => 2,5-Diaminopyrimidine nucleoside triphosphate. Formamidopyrimidine nucleoside triphosphate + H2O <=> 2,5-Diaminopyrimidine nucleoside triphosphate + Formate (R05046, EC 3.5.4.16). Catalysed by GTP cyclohydrolase IA: folE.
3) 2,5-Diaminopyrimidine nucleoside triphosphate <=> 2,5-Diamino-6-(5'-triphosphoryl-3',4'-trihydroxy-2'-oxopentyl)-amino-4-oxopyrimidine (R05048, EC 3.5.4.16). Catalysed by GTP cyclohydrolase IA: folE.
4) 2,5-Diamino-6-(5'-triphosphoryl-3',4'-trihydroxy-2'-oxopentyl)-amino-4-oxopyrimidine => 7,8-Dihydroneopterin 3'-triphosphate. 7,8-Dihydroneopterin 3'-triphosphate + H2O <=> 2,5-Diamino-6-(5'-triphosphoryl-3',4'-trihydroxy-2'-oxopentyl)-amino-4-oxopyrimidine (R04639, EC 3.5.4.16). Catalysed by GTP cyclohydrolase IA: folE.
5) 7,8-Dihydroneopterin 3'-triphosphate => Dihydroneopterin phosphate. Reaction R04638. No gene is listed for this step.
6) Dihydroneopterin phosphate => 7,8-Dihydroneopterin. Reaction R04621. No gene is listed for this step.
* Alternative to steps 5-6: 7,8-Dihydroneopterin 3'-triphosphate => 7,8-Dihydroneopterin. 7,8-Dihydroneopterin 3'-triphosphate + 3 H2O <=> 7,8-Dihydroneopterin + 3 Orthophosphate (R04620, EC 3.1.3.1). Catalysed by alkaline phosphatase D: HW532_11230.
7) 7,8-Dihydroneopterin => 6-(Hydroxymethyl)-7,8-dihydropterin. 7,8-Dihydroneopterin <=> Glycolaldehyde + 6-(Hydroxymethyl)-7,8-dihydropterin (R03504, EC 4.1.2.25). Catalysed by 7,8-dihydroneopterin aldolase/epimerase/oxygenase: HW532_00140, folB (HW532_17120).
8) 6-(Hydroxymethyl)-7,8-dihydropterin => 6-Hydroxymethyl-7,8-dihydropterin diphosphate. ATP + 6-(Hydroxymethyl)-7,8-dihydropterin <=> AMP + 6-Hydroxymethyl-7,8-dihydropterin diphosphate (R03503, EC 2.7.6.3). Catalysed by 2-amino-4-hydroxy-6-hydroxymethyldihydropteridine diphosphokinase: folK (HW532_03125).
9) From the product of step 7: 6-(Hydroxymethyl)-7,8-dihydropterin => Dihydropteroate. 6-(Hydroxymethyl)-7,8-dihydropterin + 4-Aminobenzoate <=> Dihydropteroate + H2O (R03066, EC 2.5.1.15). Catalysed by dihydropteroate synthase: folP (HW532_15395).
10) From the product of step 8: 6-Hydroxymethyl-7,8-dihydropterin diphosphate => Dihydropteroate. 6-Hydroxymethyl-7,8-dihydropterin diphosphate + 4-Aminobenzoate <=> Diphosphate + Dihydropteroate (R03067, EC 2.5.1.15). Catalysed by dihydropteroate synthase: folP.
11) Dihydropteroate => Dihydrofolate. ATP + Dihydropteroate + L-Glutamate <=> ADP + Orthophosphate + Dihydrofolate (R02237, EC 6.3.2.12, 6.3.2.17). Catalysed by dihydrofolate synthase / folylpolyglutamate synthase: HW532_07500.
12) Dihydrofolate <=> Tetrahydrofolate. Tetrahydrofolate + NAD+ <=> Dihydrofolate + NADH + H+ (R00936, EC 1.5.1.3). Catalysed by dihydrofolate reductase: HW532_20290. Alternatively: Tetrahydrofolate + NADP+ <=> Dihydrofolate + NADPH + H+ (R00939, EC 1.5.1.3). Catalysed by dihydrofolate reductase: HW532_20290.

[Pyrimidine ribonucleotide biosynthesis, UMP => UDP/UTP,CDP/CTP (module M00052, complete in this genome)]
1) UMP <=> UDP. ATP + UMP <=> ADP + UDP (R00158, EC 2.7.4.22). Catalysed by uridylate kinase: HW532_01210.
2) UDP <=> UTP. ATP + UDP <=> ADP + UTP (R00156, EC 2.7.4.6). Catalysed by nucleoside-diphosphate kinase: ndk (HW532_19670).
3) UTP => CTP. ATP + UTP + Ammonia <=> ADP + Orthophosphate + CTP (R00571, EC 6.3.4.2). Catalysed by CTP synthase: HW532_01325. Alternatively: ATP + UTP + L-Glutamine + H2O <=> ADP + Orthophosphate + CTP + L-Glutamate (R00573, EC 6.3.4.2). Catalysed by CTP synthase: HW532_01325.
4) CTP <=> CDP. ATP + CDP <=> ADP + CTP (R00570, EC 2.7.4.6). Catalysed by nucleoside-diphosphate kinase: ndk.

[NAD biosynthesis, aspartate => quinolinate => NAD (module M00115, complete in this genome)]
1) L-Aspartate => Iminoaspartate. L-Aspartate + Oxygen <=> Iminoaspartate + Hydrogen peroxide (R00481, EC 1.4.3.16). Catalysed by L-aspartate oxidase: HW532_10410.
2) Iminoaspartate => Quinolinate. Quinolinate + 2 H2O + Orthophosphate <=> Iminoaspartate + Glycerone phosphate (R04292, EC 2.5.1.72). Catalysed by quinolinate synthase: nadA (HW532_10415).
3) Quinolinate => Nicotinate D-ribonucleotide. Nicotinate D-ribonucleotide + Diphosphate + CO2 <=> Quinolinate + 5-Phospho-alpha-D-ribose 1-diphosphate (R03348, EC 2.4.2.19). Catalysed by nicotinate-nucleotide pyrophosphorylase (carboxylating): nadC (HW532_07010).
4) Nicotinate D-ribonucleotide => Deamino-NAD+. ATP + Nicotinate D-ribonucleotide <=> Diphosphate + Deamino-NAD+ (R03005, EC 2.7.7.18). Catalysed by nicotinate-nucleotide adenylyltransferase: HW532_13695.
5) Deamino-NAD+ => NAD+. ATP + Deamino-NAD+ + Ammonia <=> AMP + Diphosphate + NAD+ (R00189, EC 6.3.1.5). Catalysed by NAD+ synthase: HW532_20255.

[Coenzyme A biosynthesis, pantothenate => CoA (module M00120, complete in this genome)]
1) Pantothenate => D-4'-Phosphopantothenate. ATP + Pantothenate <=> ADP + D-4'-Phosphopantothenate (R03018, EC 2.7.1.33). Catalysed by type I pantothenate kinase: HW532_12120.
2) D-4'-Phosphopantothenate => (R)-4'-Phosphopantothenoyl-L-cysteine. CTP + D-4'-Phosphopantothenate + L-Cysteine <=> CMP + Diphosphate + (R)-4'-Phosphopantothenoyl-L-cysteine (R04231, EC 6.3.2.5). Catalysed by phosphopantothenoylcysteine decarboxylase / phosphopantothenate---cysteine ligase: coaBC (HW532_12165).
3) (R)-4'-Phosphopantothenoyl-L-cysteine => Pantetheine 4'-phosphate. (R)-4'-Phosphopantothenoyl-L-cysteine <=> Pantetheine 4'-phosphate + CO2 (R03269, EC 4.1.1.36). Catalysed by phosphopantothenoylcysteine decarboxylase / phosphopantothenate---cysteine ligase: coaBC.
4) Pantetheine 4'-phosphate => Dephospho-CoA. ATP + Pantetheine 4'-phosphate <=> Diphosphate + Dephospho-CoA (R03035, EC 2.7.7.3). Catalysed by pantetheine-phosphate adenylyltransferase: coaD (HW532_02275).
5) Dephospho-CoA => CoA. ATP + Dephospho-CoA <=> ADP + CoA (R00130, EC 2.7.1.24). Catalysed by dephospho-CoA kinase: HW532_12040.

[Molybdenum cofactor biosynthesis, GTP => molybdenum cofactor (module M00880, complete in this genome)]
1) GTP => (8S)-3',8-Cyclo-7,8-dihydroguanosine 5'-triphosphate. GTP + S-Adenosyl-L-methionine + Reduced acceptor <=> (8S)-3',8-Cyclo-7,8-dihydroguanosine 5'-triphosphate + 5'-Deoxyadenosine + L-Methionine + Acceptor (R09394, EC 4.1.99.22). Catalysed by GTP 3',8-cyclase: moaA (HW532_19950).
2) (8S)-3',8-Cyclo-7,8-dihydroguanosine 5'-triphosphate => Precursor Z. (8S)-3',8-Cyclo-7,8-dihydroguanosine 5'-triphosphate + H2O <=> Precursor Z + Diphosphate (R11372, EC 4.6.1.17). Catalysed by cyclic pyranopterin monophosphate synthase: moaC (HW532_01285).
3) Precursor Z => Molybdopterin. Precursor Z + 2 Thiocarboxy-[sulfur-carrier protein] <=> Molybdopterin + 2 Sulfur-carrier protein (R09395, EC 2.8.1.12). Catalysed by molybdopterin synthase catalytic subunit: HW532_13445.
4) Molybdopterin => Adenylated molybdopterin. ATP + Molybdopterin <=> Diphosphate + Adenylated molybdopterin (R09726, EC 2.7.7.75). Catalysed by molybdopterin adenylyltransferase: moaB (HW532_04955).
5) Adenylated molybdopterin => Molybdoenzyme molybdenum cofactor. Adenylated molybdopterin + Molybdate <=> Molybdoenzyme molybdenum cofactor + AMP + H2O (R09735, EC 2.10.1.1). Catalysed by molybdopterin molybdotransferase: HW532_01280, HW532_11355, HW532_11490.

[Adenine ribonucleotide biosynthesis, IMP => ADP,ATP (module M00049, complete in this genome)]
1) IMP => N6-(1,2-Dicarboxyethyl)-AMP. GTP + IMP + L-Aspartate <=> GDP + Orthophosphate + N6-(1,2-Dicarboxyethyl)-AMP (R01135, EC 6.3.4.4). Catalysed by adenylosuccinate synthase: HW532_15425.
2) N6-(1,2-Dicarboxyethyl)-AMP => AMP. N6-(1,2-Dicarboxyethyl)-AMP <=> Fumarate + AMP (R01083, EC 4.3.2.2). Catalysed by adenylosuccinate lyase: HW532_21880.
3) AMP => ADP. ATP + AMP <=> 2 ADP (R00127, EC 2.7.4.3). Catalysed by adenylate kinase: HW532_00545.
4) ADP => ATP. ATP + NDP <=> ADP + Nucleoside triphosphate (R00331, EC 2.7.4.6). Catalysed by nucleoside-diphosphate kinase: ndk.

[C1-unit interconversion, prokaryotes (module M00140, complete in this genome)]
1) Tetrahydrofolate => 5,10-Methylenetetrahydrofolate. 5,10-Methylenetetrahydrofolate + Glycine + H2O <=> Tetrahydrofolate + L-Serine (R00945, EC 2.1.2.1). Catalysed by glycine hydroxymethyltransferase: HW532_20730.
2) 5,10-Methylenetetrahydrofolate <=> 5,10-Methenyltetrahydrofolate. 5,10-Methylenetetrahydrofolate + NADP+ <=> 5,10-Methenyltetrahydrofolate + NADPH (R01220, EC 1.5.1.5). Catalysed by methylenetetrahydrofolate dehydrogenase (NADP+) / methenyltetrahydrofolate cyclohydrolase: folD (HW532_17860).
3) 5,10-Methenyltetrahydrofolate <=> 10-Formyltetrahydrofolate. 5,10-Methenyltetrahydrofolate + H2O <=> 10-Formyltetrahydrofolate + H+ (R01655, EC 3.5.4.9). Catalysed by methylenetetrahydrofolate dehydrogenase (NADP+) / methenyltetrahydrofolate cyclohydrolase: folD.
4) 10-Formyltetrahydrofolate => Tetrahydrofolate. Tetrahydrofolate + Formate + ATP <=> ADP + Orthophosphate + 10-Formyltetrahydrofolate (R00943, EC 6.3.4.3). Catalysed by formate--tetrahydrofolate ligase: HW532_17855.

[Lipoic acid biosynthesis, plants and bacteria, octanoyl-ACP => dihydrolipoyl-E2/H (module M00881, complete in this genome)]
1) Octanoyl-[acp] => [Lipoyl-carrier protein E2]-N6-octanoyl-L-lysine. Octanoyl-[acp] + Lipoyl-carrier protein E2 <=> [Lipoyl-carrier protein E2]-N6-octanoyl-L-lysine + Acyl-carrier protein (R12427, EC 2.3.1.181). Catalysed by lipoyl(octanoyl) transferase: lipB (HW532_21245).
2) [Lipoyl-carrier protein E2]-N6-octanoyl-L-lysine => Enzyme N6-(dihydrolipoyl)lysine. [Lipoyl-carrier protein E2]-N6-octanoyl-L-lysine + [Fe-S] cluster scaffold protein carrying a [4Fe-4S]2+ cluster + 2 S-Adenosyl-L-methionine + 2 Reduced [2Fe-2S] ferredoxin + 8 H+ <=> Enzyme N6-(dihydrolipoyl)lysine + [Fe-S] cluster scaffold protein + 2 Hydrogen sulfide + 4 Fe2+ + 2 L-Methionine + 2 5'-Deoxyadenosine + 2 Oxidized [2Fe-2S] ferredoxin (R12423, EC 2.8.1.8). Catalysed by lipoyl synthase: lipA (HW532_01875).
3) From the substrate of step 1: Octanoyl-[acp] => [Glycine cleavage system H]-N6-octanoyl-L-lysine. Octanoyl-[acp] + Glycine cleavage system H <=> [Glycine cleavage system H]-N6-octanoyl-L-lysine + Acyl-carrier protein (R12428, EC 2.3.1.181). Catalysed by lipoyl(octanoyl) transferase: lipB.
4) [Glycine cleavage system H]-N6-octanoyl-L-lysine => Dihydrolipoylprotein. [Glycine cleavage system H]-N6-octanoyl-L-lysine + [Fe-S] cluster scaffold protein carrying a [4Fe-4S]2+ cluster + 2 S-Adenosyl-L-methionine + 2 Reduced [2Fe-2S] ferredoxin + 8 H+ <=> Dihydrolipoylprotein + [Fe-S] cluster scaffold protein + 2 Hydrogen sulfide + 4 Fe2+ + 2 L-Methionine + 2 5'-Deoxyadenosine + 2 Oxidized [2Fe-2S] ferredoxin (R12424, EC 2.8.1.8). Catalysed by lipoyl synthase: lipA.

[Glutathione biosynthesis, glutamate => glutathione (module M00118, complete in this genome)]
1) L-Glutamate => gamma-L-Glutamyl-L-cysteine. ATP + L-Glutamate + L-Cysteine <=> ADP + Orthophosphate + gamma-L-Glutamyl-L-cysteine (R00894, EC 6.3.2.2). Catalysed by glutamate---cysteine ligase: HW532_05165.
2) gamma-L-Glutamyl-L-cysteine => Glutathione. ATP + gamma-L-Glutamyl-L-cysteine + Glycine <=> ADP + Orthophosphate + Glutathione (R00497, EC 6.3.2.3). Catalysed by glutathione synthase: gshB (HW532_12345).

[Cobalamin biosynthesis, anaerobic, uroporphyrinogen III => sirohydrochlorin => cobyrinate a,c-diamide (module M00924, partly present)]
1) Uroporphyrinogen III => Precorrin 2. 2 S-Adenosyl-L-methionine + Uroporphyrinogen III <=> 2 S-Adenosyl-L-homocysteine + Precorrin 2 (R03194, EC 2.1.1.107). Catalysed by uroporphyrin-III C-methyltransferase / precorrin-2 dehydrogenase / sirohydrochlorin ferrochelatase: HW532_21335; uroporphyrin-III C-methyltransferase: cobA (HW532_17725), HW532_21330.
2) Precorrin 2 => Sirohydrochlorin. Precorrin 2 + NAD+ <=> Sirohydrochlorin + NADH + H+ (R03947, EC 1.3.1.76). Catalysed by uroporphyrin-III C-methyltransferase / precorrin-2 dehydrogenase / sirohydrochlorin ferrochelatase: HW532_21335.
3) Sirohydrochlorin => Cobalt-sirohydrochlorin. Sirohydrochlorin + Cobalt ion <=> Cobalt-sirohydrochlorin + 2 H+ (R05807, EC 4.99.1.3). Catalysed by sirohydrochlorin cobaltochelatase: HW532_17765.
4) Cobalt-sirohydrochlorin => Cobalt-factor III. Cobalt-sirohydrochlorin + S-Adenosyl-L-methionine <=> Cobalt-factor III + S-Adenosyl-L-homocysteine (R05808, EC 2.1.1.151). Catalysed by precorrin-2/cobalt-factor-2 C20-methyltransferase: cobI (HW532_17750).
5) Cobalt-factor III => Cobalt-precorrin 4. S-Adenosyl-L-methionine + Cobalt-factor III + Reduced acceptor <=> S-Adenosyl-L-homocysteine + Cobalt-precorrin 4 + Acceptor (R11580, EC 2.1.1.272). Catalysed by cobalt-precorrin 5A hydrolase / cobalt-factor III methyltransferase / precorrin-3B C17-methyltransferase: cobJ (HW532_17745).
6) Cobalt-precorrin 4 => Cobalt-precorrin 5A. Cobalt-precorrin 4 + S-Adenosyl-L-methionine <=> Cobalt-precorrin 5A + S-Adenosyl-L-homocysteine (R05810, EC 2.1.1.271). Catalysed by precorrin-4/cobalt-precorrin-4 C11-methyltransferase: cobM (HW532_17740).
7) Cobalt-precorrin 5A => Cobalt-precorrin 5B. Cobalt-precorrin 5A + H2O <=> Cobalt-precorrin 5B + Acetaldehyde (R07772, EC 3.7.1.12). Catalysed by cobalt-precorrin 5A hydrolase / cobalt-factor III methyltransferase / precorrin-3B C17-methyltransferase: cobJ.
8) Cobalt-precorrin 5B => Cobalt-precorrin 6. Cobalt-precorrin 5B + S-Adenosyl-L-methionine <=> Cobalt-precorrin 6 + S-Adenosyl-L-homocysteine (R07773, EC 2.1.1.195). Catalysed by cobalt-precorrin-5B (C1)-methyltransferase: HW532_17730.
9) Cobalt-precorrin 6 => Cobalt-dihydro-precorrin 6. Cobalt-precorrin 6 + NADH + H+ <=> Cobalt-dihydro-precorrin 6 + NAD+ (R05812, EC 1.3.1.106). Catalysed by precorrin-6A/cobalt-precorrin-6A reductase: HW532_17735.
10) Cobalt-dihydro-precorrin 6 => Cobalt-precorrin 7. Cobalt-dihydro-precorrin 6 + S-Adenosyl-L-methionine <=> Cobalt-precorrin 7 + S-Adenosyl-L-homocysteine + CO2 (R07774, EC 2.1.1.196). Catalysed by precorrin-6B C5,15-methyltransferase / cobalt-precorrin-6B C5,C15-methyltransferase: cbiE (HW532_17755).
11) Cobalt-precorrin 7 => Cobalt-precorrin 8. Cobalt-precorrin 7 + S-Adenosyl-L-methionine <=> Cobalt-precorrin 8 + S-Adenosyl-L-homocysteine (R07775, EC 2.1.1.289). Catalysed by precorrin-6B C5,15-methyltransferase / cobalt-precorrin-6B C5,C15-methyltransferase: cbiE.
12) Cobalt-precorrin 8 <=> Cobyrinate (R05814, EC 5.4.99.60). Catalysed by precorrin-8X/cobalt-precorrin-8 methylmutase: HW532_17760.
13) Cobyrinate => Cob(II)yrinate a,c diamide. Cobyrinate + 2 L-Glutamine + 2 ATP + 2 H2O <=> Cob(II)yrinate a,c diamide + 2 L-Glutamate + 2 ADP + 2 Orthophosphate (R05815, EC 6.3.5.11). Catalysed by cobyrinic acid a,c-diamide synthase: HW532_17720.

[Heme biosynthesis, plants and bacteria, glutamate => heme (module M00121, partly present)]
1) L-Glutamate => L-Glutamyl-tRNA(Glu). tRNA(Glu) + L-Glutamate + ATP <=> L-Glutamyl-tRNA(Glu) + Diphosphate + AMP (R05578, EC 6.1.1.17). Catalysed by glutamyl-tRNA synthetase: HW532_20250.
2) L-Glutamyl-tRNA(Glu) => (S)-4-Amino-5-oxopentanoate. Reaction R04109. No gene is listed for this step.
3) (S)-4-Amino-5-oxopentanoate => 5-Aminolevulinate. 5-Aminolevulinate <=> (S)-4-Amino-5-oxopentanoate (R02272, EC 5.4.3.8). Catalysed by glutamate-1-semialdehyde 2,1-aminomutase: HW532_07195.
4) 5-Aminolevulinate => Porphobilinogen. 2 5-Aminolevulinate <=> Porphobilinogen + 2 H2O (R00036, EC 4.2.1.24). Catalysed by porphobilinogen synthase: hemB (HW532_20670).
5) Porphobilinogen => Hydroxymethylbilane. 4 Porphobilinogen + H2O <=> Hydroxymethylbilane + 4 Ammonia (R00084, EC 2.5.1.61). Catalysed by hydroxymethylbilane synthase: hemC (HW532_05710).
6) Hydroxymethylbilane => Uroporphyrinogen III. Hydroxymethylbilane <=> Uroporphyrinogen III + H2O (R03165, EC 4.2.1.75). Catalysed by uroporphyrinogen-III synthase: HW532_05715.
7) Uroporphyrinogen III => Coproporphyrinogen III. Uroporphyrinogen III <=> Coproporphyrinogen III + 4 CO2 (R03197, EC 4.1.1.37). Catalysed by uroporphyrinogen decarboxylase: HW532_12020.
8) Coproporphyrinogen III => Protoporphyrinogen IX. Coproporphyrinogen III + Oxygen <=> Protoporphyrinogen IX + 2 CO2 + 2 H2O (R03220, EC 1.3.3.3). Catalysed by coproporphyrinogen III oxidase: hemF (HW532_17325). Alternatively: Coproporphyrinogen III + 2 S-Adenosyl-L-methionine <=> Protoporphyrinogen IX + 2 CO2 + 2 L-Methionine + 2 5'-Deoxyadenosine (R06895, EC 1.3.98.3). Catalysed by oxygen-independent coproporphyrinogen III oxidase: hemN (HW532_08015).
9) Protoporphyrinogen IX => Protoporphyrin. Protoporphyrinogen IX + 3 Acceptor <=> Protoporphyrin + 3 Reduced acceptor (R12605, EC 1.3.99.-). Catalysed by protoporphyrinogen IX oxidase: hemJ (HW532_12015).
10) Protoporphyrin => Heme. Protoporphyrin + Fe2+ <=> Heme + 2 H+ (R00310, EC 4.98.1.1). Catalysed by protoporphyrin/coproporphyrin ferrochelatase: HW532_05515.

[Cobalamin biosynthesis, aerobic, uroporphyrinogen III => precorrin 2 => cobyrinate a,c-diamide (module M00925, partly present)]
1) Uroporphyrinogen III => Precorrin 2. Reaction R03194 (HW532_21335, cobA, HW532_21330), as in step 1 of module M00924.
2) Precorrin 2 => Precorrin 3A. S-Adenosyl-L-methionine + Precorrin 2 <=> S-Adenosyl-L-homocysteine + Precorrin 3A + H+ (R03948, EC 2.1.1.130). Catalysed by precorrin-2/cobalt-factor-2 C20-methyltransferase: cobI.
3) Precorrin 3A => Precorrin 3B. Reaction R05217. No gene is listed for this step.
4) Precorrin 3B => Precorrin 4. S-Adenosyl-L-methionine + Precorrin 3B <=> S-Adenosyl-L-homocysteine + Precorrin 4 (R05180, EC 2.1.1.131). Catalysed by cobalt-precorrin 5A hydrolase / cobalt-factor III methyltransferase / precorrin-3B C17-methyltransferase: cobJ.
5) Precorrin 4 => Precorrin 5. S-Adenosyl-L-methionine + Precorrin 4 <=> S-Adenosyl-L-homocysteine + Precorrin 5 (R05181, EC 2.1.1.133). Catalysed by precorrin-4/cobalt-precorrin-4 C11-methyltransferase: cobM.
6) Precorrin 5 => Precorrin 6X. Reaction R05219. No gene is listed for this step.
7) Precorrin 6X => Precorrin 6Y. Precorrin 6Y + NADP+ <=> Precorrin 6X + NADPH + H+ (R05150, EC 1.3.1.54). Catalysed by precorrin-6A/cobalt-precorrin-6A reductase: HW532_17735.
8) Precorrin 6Y => Precorrin 8X. 2 S-Adenosyl-L-methionine + Precorrin 6Y <=> 2 S-Adenosyl-L-homocysteine + Precorrin 8X + CO2 (R05149, EC 2.1.1.132). Catalysed by precorrin-6B C5,15-methyltransferase / cobalt-precorrin-6B C5,C15-methyltransferase: cbiE.
9) Precorrin 8X <=> Hydrogenobyrinate (R05177, EC 5.4.99.61). Catalysed by precorrin-8X/cobalt-precorrin-8 methylmutase: HW532_17760.
10) Hydrogenobyrinate => Hydrogenobyrinate a,c diamide. Hydrogenobyrinate + 2 L-Glutamine + 2 ATP + 2 H2O <=> Hydrogenobyrinate a,c diamide + 2 Orthophosphate + 2 L-Glutamate + 2 ADP (R05224, EC 6.3.5.9). Catalysed by cobyrinic acid a,c-diamide synthase: HW532_17720.
11) Hydrogenobyrinate a,c diamide => Cob(II)yrinate a,c diamide. Hydrogenobyrinate a,c diamide + Cobalt ion + ATP + H2O <=> Cob(II)yrinate a,c diamide + Orthophosphate + ADP + H+ (R05227, EC 6.6.1.2). Catalysed by cobaltochelatase CobN: cobN (HW532_17780); cobaltochelatase CobS: cobS (HW532_06765); cobaltochelatase CobT: cobT (HW532_06770).

[Riboflavin biosynthesis, plants and bacteria, GTP => riboflavin/FMN/FAD (module M00125, partly present)]
1) GTP => 2,5-Diamino-6-(5-phospho-D-ribosylamino)pyrimidin-4(3H)-one. GTP + 4 H2O <=> Formate + 2,5-Diamino-6-(5-phospho-D-ribosylamino)pyrimidin-4(3H)-one + 2 Orthophosphate (R00425, EC 3.5.4.25). Catalysed by 3,4-dihydroxy 2-butanone 4-phosphate synthase / GTP cyclohydrolase II: ribB (HW532_04430).
2) 2,5-Diamino-6-(5-phospho-D-ribosylamino)pyrimidin-4(3H)-one => 5-Amino-6-(5'-phosphoribosylamino)uracil. 2,5-Diamino-6-(5-phospho-D-ribosylamino)pyrimidin-4(3H)-one + H2O <=> 5-Amino-6-(5'-phosphoribosylamino)uracil + Ammonia (R03459, EC 3.5.4.26). Catalysed by diaminohydroxyphosphoribosylaminopyrimidine deaminase / 5-amino-6-(5-phosphoribosylamino)uracil reductase: ribD (HW532_20740).
3) 5-Amino-6-(5'-phosphoribosylamino)uracil => 5-Amino-6-(5'-phospho-D-ribitylamino)uracil. 5-Amino-6-(5'-phospho-D-ribitylamino)uracil + NADP+ <=> 5-Amino-6-(5'-phosphoribosylamino)uracil + NADPH + H+ (R03458, EC 1.1.1.193). Catalysed by diaminohydroxyphosphoribosylaminopyrimidine deaminase / 5-amino-6-(5-phosphoribosylamino)uracil reductase: ribD.
4) 5-Amino-6-(5'-phospho-D-ribitylamino)uracil => 5-Amino-6-(1-D-ribitylamino)uracil. Reaction R07280. No gene is listed for this step.
5) New starting compound: D-Ribulose 5-phosphate => L-3,4-Dihydroxybutan-2-one 4-phosphate. D-Ribulose 5-phosphate <=> L-3,4-Dihydroxybutan-2-one 4-phosphate + Formate (R07281, EC 4.1.99.12). Catalysed by 3,4-dihydroxy 2-butanone 4-phosphate synthase / GTP cyclohydrolase II: ribB.
6) 5-Amino-6-(1-D-ribitylamino)uracil + L-3,4-Dihydroxybutan-2-one 4-phosphate => 6,7-Dimethyl-8-(D-ribityl)lumazine. 5-Amino-6-(1-D-ribitylamino)uracil + L-3,4-Dihydroxybutan-2-one 4-phosphate <=> 6,7-Dimethyl-8-(D-ribityl)lumazine + 2 H2O + Orthophosphate (R04457, EC 2.5.1.78). Catalysed by 6,7-dimethyl-8-ribityllumazine synthase: HW532_20750.
7) 6,7-Dimethyl-8-(D-ribityl)lumazine => Riboflavin. 2 6,7-Dimethyl-8-(D-ribityl)lumazine <=> Riboflavin + 5-Amino-6-(1-D-ribitylamino)uracil (R00066, EC 2.5.1.9). Catalysed by riboflavin synthase: HW532_20745.
8) Riboflavin => FMN. ATP + Riboflavin <=> ADP + FMN (R00549, EC 2.7.1.26). Catalysed by riboflavin kinase / FMN adenylyltransferase: HW532_05190.
9) FMN => FAD. ATP + FMN <=> Diphosphate + FAD (R00161, EC 2.7.7.2). Catalysed by riboflavin kinase / FMN adenylyltransferase: HW532_05190.
